# Cardiolipin Biosynthesis CL(22:5(7Z,10Z,13Z,16Z,19Z)/18:1(9Z)/18:2(9Z,12Z)/14:0) (SMP0241479)

Organism: Homo sapiens
Category: Metabolite Pathway / Metabolic

## Description
Cardiolipin (CL) is an important component of the inner mitochondrial membrane where it constitutes about 20% of the total lipid composition. It is essential for the optimal function of numerous enzymes that are involved in mitochondrial energy metabolism (Wikipedia). Cardiolipin biosynthesis occurs mainly in the mitochondria, but there also exists an alternative synthesis route for CDP-diacylglycerol that takes place in the endoplasmic reticulum. This second route may supplement this pathway. All membrane-localized enzymes are coloured dark green in the image. First, dihydroxyacetone phosphate (or glycerone phosphate) from glycolysis is used by the cytosolic enzyme glycerol-3-phosphate dehydrogenase [NAD(+)] to synthesize sn-glycerol 3-phosphate. Second, the mitochondrial outer membrane enzyme glycerol-3-phosphate acyltransferase esterifies an acyl-group to the sn-1 position of sn-glycerol 3-phosphate to form 1-acyl-sn-glycerol 3-phosphate (lysophosphatidic acid or LPA). Third, the enzyme 1-acyl-sn-glycerol-3-phosphate acyltransferase converts LPA into phosphatidic acid (PA or 1,2-diacyl-sn-glycerol 3-phosphate) by esterifying an acyl-group to the sn-2 position of the glycerol backbone. PA is then transferred to the inner mitochondrial membrane to continue cardiolipin synthesis. Fourth, magnesium-dependent phosphatidate cytidylyltransferase catalyzes the conversion of PA into CDP-diacylglycerol. Fifth, CDP-diacylglycerol--glycerol-3-phosphate 3-phosphatidyltransferase synthesizes phosphatidylglycerophosphate (PGP). Sixth, phosphatidylglycerophosphatase and protein-tyrosine phosphatase dephosphorylates PGP to form phosphatidylglycerol (PG). Last, cardiolipin synthase catalyzes the synthesis of cardiolipin by transferring a phosphatidyl group from a second CDP-diacylglycerol to PG. It requires a divalent metal cation cofactor.

## Reactions among these elements
1. Dihydroxyacetone phosphate + NADH => Glycerol 3-phosphate + NAD; catalysed by Glycerol-3-phosphate dehydrogenase [NAD(+)], cytoplasmic (GPD1)
2. Clupanodonoyl-CoA + Glycerol 3-phosphate => Coenzyme A + LysoPA(22:5(7Z,10Z,13Z,16Z,19Z)/0:0); catalysed by Glycerol-3-phosphate acyltransferase (GPAM)
3. LysoPA(22:5(7Z,10Z,13Z,16Z,19Z)/0:0) + Oleoyl-CoA => PA(22:5(7Z,10Z,13Z,16Z,19Z)/18:1(9Z)) + Coenzyme A; catalysed by 1-Acyl-sn-glycerol-3-phosphate acyltransferase epsilon (AGPAT5)
4. Cytidine triphosphate + PA(22:5(7Z,10Z,13Z,16Z,19Z)/18:1(9Z)) => Pyrophosphate + CDP-DG(22:5(7Z,10Z,13Z,16Z,19Z)/18:1(9Z)); catalysed by Phosphatidate cytidylyltransferase 2 (CDS2)
5. CDP-DG(22:5(7Z,10Z,13Z,16Z,19Z)/18:1(9Z)) + Glycerol 3-phosphate => PGP(22:5(7Z,10Z,13Z,16Z,19Z)/18:1(9Z)) + Cytidine monophosphate; catalysed by CDP-diacylglycerol--glycerol-3-phosphate 3-phosphatidyltransferase, mitochondrial (PGS1)

## Proteins
Glycerol-3-phosphate dehydrogenase [NAD(+)], cytoplasmic (GPD1, P21695); 1-Acyl-sn-glycerol-3-phosphate acyltransferase epsilon (AGPAT5, Q9NUQ2); Phosphatidate cytidylyltransferase 2 (CDS2, O95674); CDP-diacylglycerol--glycerol-3-phosphate 3-phosphatidyltransferase, mitochondrial (PGS1, Q32NB8); Phosphatidylglycerophosphatase and protein-tyrosine phosphatase 1 (PTPMT1, Q8WUK0); Cardiolipin synthase (CRLS1, Q9UJA2); Glycerol-3-phosphate acyltransferase

## Genes in the diagram
GPAM

## Metabolites
CDP-DG(22:5(7Z,10Z,13Z,16Z,19Z)/18:1(9Z)); Clupanodonoyl-CoA; Coenzyme A; Cytidine monophosphate; Cytidine triphosphate; Dihydroxyacetone phosphate; Glycerol 3-phosphate; Hydrogen Ion; LysoPA(22:5(7Z,10Z,13Z,16Z,19Z)/0:0); NAD; NADH; Oleoyl-CoA; PA(22:5(7Z,10Z,13Z,16Z,19Z)/18:1(9Z)); PG(16:0/16:0); PGP(22:5(7Z,10Z,13Z,16Z,19Z)/18:1(9Z)); Phosphate; Pyrophosphate; Water

## References
PMID 16678169, PMID 21173190, PMID 22409430, PMID 18238778, PMID 24549054, PMID 7772607, PMID 14702039, PMID 17974005